A KEGG organism pathway
Organism: Rhodopseudomonas palustris DX-1 (Prokaryotes > Bacteria > Alphaproteobacteria > Rhodopseudomonas)
Derived from the reference map by orthology, which does not show that the pathway is active here.
Only part of this genome's gene assignments is listed here.

[Reaction sequence 1]
1) L-Glutamate => L-Glutamyl 5-phosphate. ATP + L-Glutamate <=> ADP + L-Glutamyl 5-phosphate (R00239, EC 2.7.2.11). Catalysed by glutamate 5-kinase: Rpdx1_0478.
2) L-Glutamyl 5-phosphate => L-Glutamate 5-semialdehyde. L-Glutamate 5-semialdehyde + Orthophosphate + NADP+ <=> L-Glutamyl 5-phosphate + NADPH + H+ (R03313, EC 1.2.1.41). Catalysed by glutamate-5-semialdehyde dehydrogenase: Rpdx1_0475.
3) L-Glutamate 5-semialdehyde <=> (S)-1-Pyrroline-5-carboxylate. L-Glutamate 5-semialdehyde <=> (S)-1-Pyrroline-5-carboxylate + H2O (R03314). Non-enzymatic.
4) (S)-1-Pyrroline-5-carboxylate <=> L-Proline. L-Proline + NADP+ <=> (S)-1-Pyrroline-5-carboxylate + NADPH + H+ (R01251, EC 1.5.1.2). Catalysed by pyrroline-5-carboxylate reductase: Rpdx1_4583.

[Reaction sequence 2]
1) L-Arginine => L-Ornithine. L-Arginine + H2O <=> L-Ornithine + Urea (R00551, EC 3.5.3.1). Catalysed by arginase: Rpdx1_4905.
2) L-Ornithine => Putrescine. L-Ornithine <=> Putrescine + CO2 (R00670, EC 4.1.1.17). Catalysed by ornithine decarboxylase: Rpdx1_1037, Rpdx1_3455.

[Reaction sequence 3]
1) L-Proline => (S)-1-Pyrroline-5-carboxylate. L-Proline + Quinone <=> (S)-1-Pyrroline-5-carboxylate + Hydroquinone (R01253, EC 1.5.5.2). Catalysed by RHH-type transcriptional regulator, proline utilization regulon repressor / proline dehydrogenase / delta 1-pyrroline-5-carboxylate dehydrogenase: Rpdx1_3942.
2) (S)-1-Pyrroline-5-carboxylate <=> L-Glutamate 5-semialdehyde. L-Glutamate 5-semialdehyde <=> (S)-1-Pyrroline-5-carboxylate + H2O (R03314). Non-enzymatic.
3) L-Glutamate 5-semialdehyde => L-Glutamate. L-Glutamate 5-semialdehyde + NADP+ + H2O <=> L-Glutamate + NADPH + H+ (R13148, EC 1.2.1.88). Catalysed by RHH-type transcriptional regulator, proline utilization regulon repressor / proline dehydrogenase / delta 1-pyrroline-5-carboxylate dehydrogenase: Rpdx1_3942.

[Reaction sequence 4]
1) L-Ornithine <=> L-Glutamate 5-semialdehyde. L-Ornithine + 2-Oxoglutarate <=> L-Glutamate 5-semialdehyde + L-Glutamate (R00667, EC 2.6.1.13). Catalysed by ornithine--oxo-acid transaminase: Rpdx1_1611.
2) L-Glutamate 5-semialdehyde <=> (S)-1-Pyrroline-5-carboxylate. L-Glutamate 5-semialdehyde <=> (S)-1-Pyrroline-5-carboxylate + H2O (R03314). Non-enzymatic.
3) (S)-1-Pyrroline-5-carboxylate <=> L-Proline. L-Proline + NAD+ <=> (S)-1-Pyrroline-5-carboxylate + NADH + H+ (R01248, EC 1.5.1.2). Catalysed by pyrroline-5-carboxylate reductase: Rpdx1_4583. Alternatively: Reaction R01251 (Rpdx1_4583), as in step 4 of reaction sequence 1.
4) L-Proline => (S)-1-Pyrroline-5-carboxylate. Reaction R01253 (Rpdx1_3942), as in step 1 of reaction sequence 3.

[Reaction sequence 5 (genes listed for only part of it)]
1) Putrescine => N-Acetylputrescine. Reaction R01156.
2) N-Acetylputrescine => N4-Acetylaminobutanal. N-Acetylputrescine + H2O + Oxygen <=> N4-Acetylaminobutanal + Ammonia + Hydrogen peroxide (R04025, EC 1.4.3.4). Catalysed by monoamine oxidase: Rpdx1_0247.
3) N4-Acetylaminobutanal => 4-Acetamidobutanoate. N4-Acetylaminobutanal + NAD+ + H2O <=> 4-Acetamidobutanoate + NADH + H+ (R05050, EC 1.2.1.3). Catalysed by aldehyde dehydrogenase (NAD+): Rpdx1_3373.
4) 4-Acetamidobutanoate => 4-Aminobutanoate. Reaction R01987.

[Further reactions]
* 4-Guanidinobutanamide => 4-Guanidinobutanoate. 4-Guanidinobutanamide + H2O <=> 4-Guanidinobutanoate + Ammonia (R03180, EC 3.5.1.4). Catalysed by amidase: Rpdx1_1150, Rpdx1_1720, Rpdx1_1933, Rpdx1_2467, Rpdx1_3097, Rpdx1_3794, Rpdx1_3824.
* 4-Aminobutyraldehyde => 4-Aminobutanoate. 4-Aminobutyraldehyde + NADP+ + H2O <=> 4-Aminobutanoate + NADPH + H+ (R01986, EC 1.2.1.3). Catalysed by aldehyde dehydrogenase (NAD+): Rpdx1_3373.
* 4-Aminobutyraldehyde => 4-Aminobutanoate. 4-Aminobutyraldehyde + NAD+ + H2O <=> 4-Aminobutanoate + NADH + H+ (R02549, EC 1.2.1.3). Catalysed by aldehyde dehydrogenase (NAD+): Rpdx1_3373.
* Creatinine <=> Creatine. Creatinine + H2O <=> Creatine (R01884, EC 3.5.2.10). Catalysed by creatinine amidohydrolase: Rpdx1_0152.
* L-Glutamate 5-semialdehyde => L-Glutamate. L-Glutamate 5-semialdehyde + NAD+ + H2O <=> L-Glutamate + NADH + H+ (R00245, EC 1.2.1.88). Catalysed by RHH-type transcriptional regulator, proline utilization regulon repressor / proline dehydrogenase / delta 1-pyrroline-5-carboxylate dehydrogenase: Rpdx1_3942.
* (S)-1-Pyrroline-5-carboxylate => L-Glutamate. (S)-1-Pyrroline-5-carboxylate + NAD+ + 2 H2O <=> L-Glutamate + NADH + H+ (R00707, EC 1.2.1.88). Catalysed by RHH-type transcriptional regulator, proline utilization regulon repressor / proline dehydrogenase / delta 1-pyrroline-5-carboxylate dehydrogenase: Rpdx1_3942.
* L-1-Pyrroline-3-hydroxy-5-carboxylate => Hydroxyproline. Hydroxyproline + NAD+ <=> L-1-Pyrroline-3-hydroxy-5-carboxylate + NADH + H+ (R03291, EC 1.5.1.2). Catalysed by pyrroline-5-carboxylate reductase: Rpdx1_4583.
* L-1-Pyrroline-3-hydroxy-5-carboxylate => Hydroxyproline. Hydroxyproline + NADP+ <=> L-1-Pyrroline-3-hydroxy-5-carboxylate + NADPH + H+ (R03293, EC 1.5.1.2). Catalysed by pyrroline-5-carboxylate reductase: Rpdx1_4583.
* L-4-Hydroxyglutamate semialdehyde => L-erythro-4-Hydroxyglutamate. L-erythro-4-Hydroxyglutamate + NADH + H+ <=> L-4-Hydroxyglutamate semialdehyde + NAD+ + H2O (R05051, EC 1.2.1.88). Catalysed by RHH-type transcriptional regulator, proline utilization regulon repressor / proline dehydrogenase / delta 1-pyrroline-5-carboxylate dehydrogenase: Rpdx1_3942.
* L-erythro-4-Hydroxyglutamate => (4R)-4-Hydroxy-2-oxoglutarate. L-erythro-4-Hydroxyglutamate + 2-Oxoglutarate <=> (4R)-4-Hydroxy-2-oxoglutarate + L-Glutamate (R05052, EC 2.6.1.1). Catalysed by aspartate aminotransferase: Rpdx1_4544.
* L-erythro-4-Hydroxyglutamate => (4R)-4-Hydroxy-2-oxoglutarate. D-Aspartate + (4R)-4-Hydroxy-2-oxoglutarate <=> Oxaloacetate + L-erythro-4-Hydroxyglutamate (R05053, EC 2.6.1.21). Catalysed by D-alanine transaminase: Rpdx1_2875.
* L-1-Pyrroline-3-hydroxy-5-carboxylate => L-erythro-4-Hydroxyglutamate. L-1-Pyrroline-3-hydroxy-5-carboxylate + NAD+ + 2 H2O <=> L-erythro-4-Hydroxyglutamate + NADH + H+ (R04444, EC 1.2.1.88). Catalysed by RHH-type transcriptional regulator, proline utilization regulon repressor / proline dehydrogenase / delta 1-pyrroline-5-carboxylate dehydrogenase: Rpdx1_3942.
* L-1-Pyrroline-3-hydroxy-5-carboxylate => L-erythro-4-Hydroxyglutamate. L-1-Pyrroline-3-hydroxy-5-carboxylate + NADP+ + 2 H2O <=> L-erythro-4-Hydroxyglutamate + NADPH + H+ (R04445, EC 1.2.1.88). Catalysed by RHH-type transcriptional regulator, proline utilization regulon repressor / proline dehydrogenase / delta 1-pyrroline-5-carboxylate dehydrogenase: Rpdx1_3942.
* Peptide => L-Proline. Peptide + H2O <=> L-Proline + Peptide (R00135, EC 3.4.11.5). Catalysed by proline iminopeptidase: Rpdx1_1718.

Name of this pathway: Arginine and proline metabolism - Rhodopseudomonas palustris DX-1
KEGG pathway rpx00330
Class: Metabolism > Amino acid metabolism

[Modules complete in this genome]
* Polyamine biosynthesis, arginine => ornithine => putrescine (M00134)
* Proline biosynthesis, glutamate => proline (M00015)
* Proline degradation, proline => glutamate (M00970)
